2702.348 (emmamglass/Gardnerella-Interactions): Transport
Organism: Gardnerella vaginalis
69 reactions.
The model file names no subsystems; reactions are grouped by the subsystem or pathway that their identifiers have in BiGG, VMH, KEGG or MetaCyc, so a group may be only a fragment of its pathway.

1. calcium / sodium antiporter (1:1) (rxn08188_c)
   Ca2+ [extracellular] + Na+ [extracellular] ⇌ Ca2+ [cytosol] + Na+ [cytosol]

2. homocystine:proton symport (rxn48166_c)
   H+ [extracellular] + Homocystine [extracellular] ⇌ Homocystine [cytosol] + H+ [cytosol]

3. Mitochondrial thiamine pyrophosphate carrier 1 (rxn13096_c)
   TPP [extracellular] ⇌ TPP [cytosol]

4. Nitrite Transport In Via Proton Symport, Reversible (rxn05625_c)
   Nitrite [extracellular] + H+ [extracellular] ⇌ H+ [cytosol] + Nitrite [cytosol]

5. fatty acid peroxisomal transport (rxn09842_c)
   tetracosanoate [extracellular] ⇌ tetracosanoate [cytosol]

6. Chloride/Proton Antiport (rxn08233_c)
   2 Cl- [extracellular] + H+ [extracellular] ⇌ H+ [cytosol] + 2 Cl- [cytosol]

7. Dipeptide transport (met-ala) (rxn30281_c)
   L-met-L-ala [extracellular] ⇌ L-met-L-ala [cytosol]

8. Trans-Rxnavi-26433.Ce.Brachyexp.Cpd-8065_Cpd-8065 (rxn29425_c)
   Verbascose [extracellular] ⇌ Verbascose [cytosol]

9. ATP phosphohydrolase (polar-amino-acid-importing) (ID011_c)
   LL-2,6-Diaminopimelate [extracellular] + H2O [cytosol] + ATP [cytosol] → ADP [cytosol] + Phosphate [cytosol] + H+ [cytosol] + LL-2,6-Diaminopimelate [cytosol]

10. hydroxymethyldihydropterin transport (rxn38795_c)
   6-hydroxymethyl dihydropterin [extracellular] ⇌ 6-hydroxymethyl dihydropterin [cytosol]

11. Dipeptide transport (ala-gln) (rxn30269_c)
   L-ala-L-gln [extracellular] ⇌ L-ala-L-gln [cytosol]

12. Nitrite Reductase (rxn13734_c), EC 1.7.2.2
   3 methymenaquinol 7 [extracellular] + H+ [extracellular] + Nitrite [extracellular] ⇌ 3 methylmenaquinone 7 [cytosol] + 2 H2O [cytosol] + NH3 [cytosol]

13. Fe (III) Reductase (methylmenaquinone 7: 2H per 2 e-) (rxn13703_c)
   2 fe3 [extracellular] + methymenaquinol 7 [extracellular] ⇌ 2 H+ [cytosol] + 2 Fe2+ [cytosol] + methylmenaquinone 7 [cytosol]

14. Co(III) Reductase: S. oneidensis (rxn13679_c)
   2 Co3+ [extracellular] + methymenaquinol 7 [extracellular] ⇌ 2 H+ [cytosol] + 2 Co2+ [cytosol] + methylmenaquinone 7 [cytosol]

15. cobalt (Co+2) transport via diffusion (extracellular to periplasm) (rxn08241_c)
   Co2+ [extracellular] ⇌ Co2+ [cytosol]

16. T4HCINNM transport via diffusion (extracellular to periplasm) (rxn12812_c)
   4-Coumarate [extracellular] ⇌ 4-Coumarate [cytosol]

17. L-Prolinylglycine transport via diffusion (extracellular to periplasm) (rxn09190_c)
   L-Prolinylglycine [extracellular] ⇌ L-Prolinylglycine [cytosol]

18. squalene endoplamic reticular transport (rxn09639_c)
   Supraene [extracellular] ⇌ Supraene [cytosol]

19. all-trans-Octaprenyl diphosphate (rxn09732_c)
   Farnesylfarnesylgeraniol [extracellular] ⇌ Farnesylfarnesylgeraniol [cytosol]

20. sulfoaceate transport via diffusion (extracellular to periplasm) (rxn09278_c)
   Sulfoacetate [extracellular] ⇌ Sulfoacetate [cytosol]

21. sphinganine 1-phosphate endoplasmic reticular transport (rxn13396_c)
   Sphinganine 1-phosphate [extracellular] ⇌ Sphinganine 1-phosphate [cytosol]

22. Oxaloacetate Decarboxylase (na pump) (rxn30509_c)
   Oxaloacetate [extracellular] + H+ [extracellular] + 2 Na+ [extracellular] ⇌ CO2 [cytosol] + Pyruvate [cytosol] + 2 Na+ [cytosol]

23. Trans-Rxnbwi-115486.Ce.Maizeexp.D-Ala-D-Ala_D-Ala-D-Ala (rxn29313_c)
   Ala-Ala [extracellular] ⇌ Ala-Ala [cytosol]

24. Transport of dethiobiotin, mitochondrial (rxn13121_c)
   Dethiobiotin [extracellular] ⇌ Dethiobiotin [cytosol]

25. Intracellular_FADH2_transport (rxn31570_c)
   FADH2 [extracellular] ⇌ FADH2 [cytosol]

26. Farnesyl Pyrophosphate Transport (rxn34371_c)
   Farnesyldiphosphate [extracellular] ⇌ Farnesyldiphosphate [cytosol]

27. catechol transport via diffusion ( periplasm) (rxn12790_c)
   Catechol [extracellular] ⇌ Catechol [cytosol]

28. malate/oxaloacetate shuttle (rxn09836_c)
   Oxaloacetate [extracellular] + L-Malate [extracellular] ⇌ Oxaloacetate [cytosol] + L-Malate [cytosol]

29. JM_Cre_733 (rxn34088_c)
   Oxaloacetate [extracellular] + H+ [extracellular] + Citrate [extracellular] ⇌ Oxaloacetate [cytosol] + H+ [cytosol] + Citrate [cytosol]

30. Octanoate transport via diffusion (extracellular to periplasm) (rxn09036_c)
   octanoate [extracellular] ⇌ octanoate [cytosol]

31. 3-methyl-2-oxobutanoate transport, diffusion, mitochondrial (rxn09799_c)
   3-Methyl-2-oxobutanoate [extracellular] ⇌ 3-Methyl-2-oxobutanoate [cytosol]

32. L-cystine transport via ABC system (rxn10415_c), EC 3.A.1.3.-
   L-Cystine [extracellular] + H2O [extracellular] + ATP [cytosol] → ADP [cytosol] + Phosphate [cytosol] + H+ [cytosol] + L-Cystine [cytosol]

33. Trithionate Reductase (rxn30532_c)
   Ubiquinol-8 [extracellular] + Trithionate [extracellular] ⇌ Sulfite [cytosol] + H2S2O3 [cytosol] + Ubiquinone-8 [cytosol]

34. fatty acid peroxisomal transport via ABC system (rxn09851_c)
   Tetradecenoyl-CoA [extracellular] + H2O [extracellular] + ATP [cytosol] ⇌ ADP [cytosol] + Phosphate [cytosol] + H+ [cytosol] + Tetradecenoyl-CoA [cytosol]

35. Light_rxn_1 (rxn31584_c)
   2 NADPH [cytosol] + O2 [cytosol] + 14 H+ [cytosol] → 2 H2O [extracellular] + 2 NADP [cytosol] + 12 H+ [extracellular]

36. Dipeptide transport (ala-his) (rxn30265_c)
   L-ala-L-his [extracellular] ⇌ L-ala-L-his [cytosol]

37. TRANS-RXN0-480.cp (rxn29220_c)
   Selenocysteine [extracellular] ⇌ Selenocysteine [cytosol]

38. Dipeptide transport (ala-leu) (rxn30267_c)
   L-ala-L-leu [extracellular] ⇌ L-ala-L-leu [cytosol]

39. sulfate transport via sodium symport (rxn12811_c)
   Sulfate [extracellular] + 2 Na+ [extracellular] ⇌ Sulfate [cytosol] + 2 Na+ [cytosol]

40. magnesium transport in/out via permease (no H+) (rxn05616_c), EC 1.A.35.-.-
   Mg [extracellular] ⇌ Mg [cytosol]

41. 3-Methyl-2-oxopentanoate transport, diffusion, mitochondrial (rxn09798_c)
   3MOP [extracellular] ⇌ 3MOP [cytosol]

42. nitrite Reductase (Ubiquinole-8, periplasm) (rxn09018_c)
   H+ [extracellular] + Nitrite [extracellular] + 3 Ubiquinol-8 [extracellular] → 2 H2O [cytosol] + NH3 [cytosol] + 3 Ubiquinone-8 [cytosol]

43. LalaDgluMdapDala (pentapeptide) transport via diffusion (extracellular to periplasm) (rxn08009_c)
   L-alanine-D-glutamate-meso-2,6-diaminoheptanedioate-D-alanine [extracellular] ⇌ L-alanine-D-glutamate-meso-2,6-diaminoheptanedioate-D-alanine [cytosol]

44. manganese transport in via permease (no H+) (rxn08947_c)
   Mn2+ [extracellular] ⇌ Mn2+ [cytosol]

45. TRANS-RXN0-479.cp (rxn29219_c)
   Selenite [extracellular] + H2O [extracellular] + ATP [cytosol] ⇌ ADP [cytosol] + Phosphate [cytosol] + H+ [cytosol] + Selenite [cytosol]

46. UDP-N-acetyl-D-glucosamine transport via diffusion (extracellular to periplasm) (rxn09342_c)
   UDP-N-acetylglucosamine [extracellular] ⇌ UDP-N-acetylglucosamine [cytosol]

47. Dihydropteroate mitochondrial transport via diffusion (rxn09768_c)
   Dihydropteroate [extracellular] ⇌ Dihydropteroate [cytosol]

48. prephenate transport (rxn34400_c)
   Prephenate [extracellular] ⇌ Prephenate [cytosol]

49. L-cystine transport (rxn30258_c)
   (2R)-2-azaniumyl-4-{[(2R)-2-azaniumyl-2-carboxylatoethyl]sulfanyl}butanoate [extracellular] ⇌ (2R)-2-azaniumyl-4-{[(2R)-2-azaniumyl-2-carboxylatoethyl]sulfanyl}butanoate [cytosol]

50. dAMP transport via diffusion (extracellular to periplasm) (rxn08303_c)
   dAMP [extracellular] ⇌ dAMP [cytosol]

51. 5-Methyltetrahydrofolate mitochondrial transport via diffusion (rxn09789_c)
   5-Methyltetrahydrofolate [extracellular] ⇌ 5-Methyltetrahydrofolate [cytosol]

52. Trans-Rxnbwi-115637.Ce.Maizeexp.Tyr_Tyr (rxn05301_c), EC 2.A.3.1.-
   L-Tyrosine [extracellular] + H+ [extracellular] ⇌ H+ [cytosol] + L-Tyrosine [cytosol]

53. Aspartate transport via proton symport (2 H) (periplasm) (rxn08169_c)
   L-Aspartate [extracellular] + 2 H+ [extracellular] ⇌ L-Aspartate [cytosol] + 2 H+ [cytosol]

54. Cotransport of L-glycine and H+ (rxn42058_c)
   2 Glycine [extracellular] + 2 H+ [extracellular] ⇌ 2 Glycine [cytosol] + 2 H+ [cytosol]

55. Cotransport of L-cysteine and H+ (rxn47074_c)
   2 H+ [extracellular] + 2 L-Cysteine [extracellular] ⇌ 2 H+ [cytosol] + 2 L-Cysteine [cytosol]

56. Cotransport of L-leucine and H+ (rxn46214_c)
   2 H+ [extracellular] + 2 L-Leucine [extracellular] ⇌ 2 H+ [cytosol] + 2 L-Leucine [cytosol]

57. L-lysine transport via diffusion (extracellular to periplasm) (rxn08856_c)
   L-Lysine [extracellular] ⇌ L-Lysine [cytosol]

58. Cotransport of L-histidine and H+ (rxn44825_c)
   2 H+ [extracellular] + 2 L-Histidine [extracellular] ⇌ 2 H+ [cytosol] + 2 L-Histidine [cytosol]

59. sodium independent glutamine/arginine exchange (rxn27379_c)
   L-Arginine [extracellular] + L-Glutamine [extracellular] ⇌ L-Arginine [cytosol] + L-Glutamine [cytosol]

60. Asparagine/Na+ symporter (rxn34491_c)
   L-Asparagine [extracellular] + Na+ [extracellular] ⇌ L-Asparagine [cytosol] + Na+ [cytosol]

61. - (rxn32502_c)
   L-Glutamate [extracellular] + L-Proline [extracellular] ⇌ L-Glutamate [cytosol] + L-Proline [cytosol]

62. L-threonine  via sodium symport (periplasm) (rxn09306_c)
   L-Threonine [extracellular] + Na+ [extracellular] ⇌ L-Threonine [cytosol] + Na+ [cytosol]

63. Cotransport of L-methionine and H+ (rxn47471_c)
   2 L-Methionine [extracellular] + 2 H+ [extracellular] ⇌ 2 L-Methionine [cytosol] + 2 H+ [cytosol]

64. Trans-Rxnbwi-115637.Ce.Maizeexp.Ile_Ile (rxn05244_c)
   H+ [extracellular] + L-Isoleucine [extracellular] ⇌ H+ [cytosol] + L-Isoleucine [cytosol]

65. Cotransport of L-alanine and H+ (rxn47859_c)
   2 L-Alanine [extracellular] + 2 H+ [extracellular] ⇌ 2 L-Alanine [cytosol] + 2 H+ [cytosol]

66. Cotransport of L-phenylalanine and H+ (rxn40745_c)
   2 L-Phenylalanine [extracellular] + 2 H+ [extracellular] ⇌ 2 L-Phenylalanine [cytosol] + 2 H+ [cytosol]

67. Trans-Rxnbwi-115637.Ce.Maizeexp.Val_Val (rxn05669_c)
   H+ [extracellular] + L-Valine [extracellular] ⇌ H+ [cytosol] + L-Valine [cytosol]

68. Cotransport of L-serine and H+ (rxn42988_c)
   2 L-Serine [extracellular] + 2 H+ [extracellular] ⇌ 2 L-Serine [cytosol] + 2 H+ [cytosol]

69. Trans-Rxnbwi-115637.Ce.Maizeexp.Trp_Trp (rxn05663_c), EC 2.A.3.1.-
   L-Tryptophan [extracellular] + H+ [extracellular] ⇌ L-Tryptophan [cytosol] + H+ [cytosol]